Lactobacillus reuteri strain 111l (Tjmoutinho/Lactobacillus): Folate biosynthesis
Organism: Limosilactobacillus reuteri
10 reactions and 7 genes.
The model file names no subsystems; reactions are grouped by the subsystem or pathway that their identifiers have in BiGG, VMH, KEGG or MetaCyc, so a group may be only a fragment of its pathway.

1. 2-amino-4-hydroxy-6-(D-erythro-1,2,3-trihydroxypropyl)-7,8-dihydropteridine glycolaldehyde-lyase, EC 4.1.2.25
   Dihydroneopterin <=> Glycolaldehyde + 6-hydroxymethyl dihydropterin  (cytosol)
   Genes: 1598_._331_._peg_._734

2. ATP:2-amino-4-hydroxy-6-hydroxymethyl-7,8-dihydropteridine 6'-pyrophosphotransferase, EC 2.7.6.3
   ATP + 6-hydroxymethyl dihydropterin <=> AMP + H+ + 2-Amino-4-hydroxy-6-hydroxymethyl-7-8-dihydropteridinediphosphate  (cytosol)
   Genes: 1598_._331_._peg_._735

3. 2-amino-4-hydroxy-6-hydroxymethyl-7,8-dihydropteridine-diphosphate:4-aminobenzoate 2-amino-4-hydroxydihydropteridine-6-methenyltransferase, EC 2.5.1.15
   ABEE + 2-Amino-4-hydroxy-6-hydroxymethyl-7-8-dihydropteridinediphosphate => PPi + H+ + Dihydropteroate  (cytosol)
   Genes: 1598_._331_._peg_._739 or 1598_._331_._peg_._82

4. 2-amino-4-hydroxy-6-hydroxymethyl-7,8-dihydropteridine:4-aminobenzoate 2-amino-4-hydroxydihydropteridine-6-methenyltransferase, EC 2.5.1.15
   ABEE + 6-hydroxymethyl dihydropterin <=> H2O + Dihydropteroate  (cytosol)
   Genes: 1598_._331_._peg_._739 or 1598_._331_._peg_._82

5. 7,8-dihydropteroate:L-glutamate ligase (ADP-forming), EC 6.3.2.12, 6.3.2.17
   ATP + L-Glutamate + Dihydropteroate => ADP + Phosphate + H+ + Dihydrofolate  (cytosol)
   Genes: (1598_._331_._peg_._575 or 1598_._331_._peg_._737) and (1598_._331_._peg_._575 or 1598_._331_._peg_._737)

6. GTP 8,9-hydrolase, EC 3.5.4.16
   H2O + GTP => Formamidopyrimidine nucleoside triphosphate  (cytosol)
   Genes: 1598_._331_._peg_._736

7. formamidopyrimidine nucleoside triphosphate amidohydrolase, EC 3.5.4.16
   H2O + Formamidopyrimidine nucleoside triphosphate <=> Formate + H+ + 2,5-Diaminopyrimidine nucleoside triphosphate  (cytosol)
   Genes: 1598_._331_._peg_._736

8. 2,5-Diaminopyrimidine nucleoside triphosphate mutase, EC 3.5.4.16
   2,5-Diaminopyrimidine nucleoside triphosphate <=> 2,5-Diamino-6-(5'-triphosphoryl-3',4'-trihydroxy-2'-oxopentyl)- amino-4-oxopyrimidine  (cytosol)
   Genes: 1598_._331_._peg_._736

9. 2-Amino-4-hydroxy-6-(erythro-1,2,3-trihydroxypropyl) dihydropteridine triphosphate hydrolase, EC 3.5.4.16
   2,5-Diamino-6-(5'-triphosphoryl-3',4'-trihydroxy-2'-oxopentyl)- amino-4-oxopyrimidine => H2O + 7,8-Dihydroneopterin 3'-triphosphate  (cytosol)
   Genes: 1598_._331_._peg_._736

10. Tetrahydrofolate:L-glutamate gamma-ligase (ADP-forming), EC 6.3.2.17
   ATP + L-Glutamate + Tetrahydrofolate => ADP + Phosphate + H+ + THF-L-glutamate  (cytosol)
   Genes: (1598_._331_._peg_._575 or 1598_._331_._peg_._737) and (1598_._331_._peg_._575 or 1598_._331_._peg_._737)

Genes: 1598_._331_._peg_._739, 1598_._331_._peg_._82, 1598_._331_._peg_._734, 1598_._331_._peg_._736, 1598_._331_._peg_._735, 1598_._331_._peg_._575, 1598_._331_._peg_._737